Fatty acid metabolism - Iocasia frigidifontis
KEGG pathway ifn01212
Organism: Iocasia frigidifontis (Prokaryotes > Bacteria > Clostridia > Iocasia)
Genes are placed on KEGG's reference pathway by orthology. The organism may not use every step.
Class: Pathway map

Fatty acid biosynthesis, elongation (module M00083, complete in this genome):
1. Acetyl-[acyl-carrier protein] + Malonyl-[acyl-carrier protein] => Acetoacetyl-[acp]. Acetyl-[acyl-carrier protein] + Malonyl-[acyl-carrier protein] <=> Acetoacetyl-[acp] + CO2 + Acyl-carrier protein (R04355, EC 2.3.1.179). Catalysed by 3-oxoacyl-[acyl-carrier-protein] synthase II: fabF (GM661_09620).
2. Acetoacetyl-[acp] => (3R)-3-Hydroxybutanoyl-[acyl-carrier protein]. (3R)-3-Hydroxybutanoyl-[acyl-carrier protein] + NADP+ <=> Acetoacetyl-[acp] + NADPH + H+ (R04533, EC 1.1.1.100). Catalysed by 3-oxoacyl-[acyl-carrier protein] reductase: fabG (GM661_07700), fabG (GM661_09610), GM661_16610, GM661_17330.
3. (3R)-3-Hydroxybutanoyl-[acyl-carrier protein] => But-2-enoyl-[acyl-carrier protein]. (3R)-3-Hydroxybutanoyl-[acyl-carrier protein] <=> But-2-enoyl-[acyl-carrier protein] + H2O (R04428, EC 4.2.1.59). Catalysed by 3-hydroxyacyl-[acyl-carrier-protein] dehydratase: fabZ (GM661_02340).
4. But-2-enoyl-[acyl-carrier protein] => Butyryl-[acp]. Butyryl-[acp] + NAD+ <=> But-2-enoyl-[acyl-carrier protein] + NADH + H+ (R04429, EC 1.3.1.9). Catalysed by enoyl-[acyl-carrier protein] reductase II: fabK (GM661_09600).
5. Butyryl-[acp] + Malonyl-[acyl-carrier protein] => 3-Oxohexanoyl-[acp]. Butyryl-[acp] + Malonyl-[acyl-carrier protein] <=> 3-Oxohexanoyl-[acp] + CO2 + Acyl-carrier protein (R04952, EC 2.3.1.179). Catalysed by 3-oxoacyl-[acyl-carrier-protein] synthase II: fabF.
6. 3-Oxohexanoyl-[acp] => (3R)-3-Hydroxyhexanoyl-[acyl-carrier protein]. (3R)-3-Hydroxyhexanoyl-[acyl-carrier protein] + NADP+ <=> 3-Oxohexanoyl-[acp] + NADPH + H+ (R04953, EC 1.1.1.100). Catalysed by 3-oxoacyl-[acyl-carrier protein] reductase: fabG, GM661_16610, GM661_17330.
7. (3R)-3-Hydroxyhexanoyl-[acyl-carrier protein] => trans-Hex-2-enoyl-[acp]. (3R)-3-Hydroxyhexanoyl-[acyl-carrier protein] <=> trans-Hex-2-enoyl-[acp] + H2O (R04954, EC 4.2.1.59). Catalysed by 3-hydroxyacyl-[acyl-carrier-protein] dehydratase: fabZ.
8. trans-Hex-2-enoyl-[acp] => Hexanoyl-[acp]. Hexanoyl-[acp] + NAD+ <=> trans-Hex-2-enoyl-[acp] + NADH + H+ (R04955, EC 1.3.1.9). Catalysed by enoyl-[acyl-carrier protein] reductase II: fabK.
9. Hexanoyl-[acp] + Malonyl-[acyl-carrier protein] => 3-Oxooctanoyl-[acp]. Hexanoyl-[acp] + Malonyl-[acyl-carrier protein] <=> 3-Oxooctanoyl-[acp] + CO2 + Acyl-carrier protein (R04957, EC 2.3.1.179). Catalysed by 3-oxoacyl-[acyl-carrier-protein] synthase II: fabF.
10. 3-Oxooctanoyl-[acp] => (3R)-3-Hydroxyoctanoyl-[acyl-carrier protein]. (3R)-3-Hydroxyoctanoyl-[acyl-carrier protein] + NADP+ <=> 3-Oxooctanoyl-[acp] + NADPH + H+ (R04536, EC 1.1.1.100). Catalysed by 3-oxoacyl-[acyl-carrier protein] reductase: fabG, GM661_16610, GM661_17330.
11. (3R)-3-Hydroxyoctanoyl-[acyl-carrier protein] => trans-Oct-2-enoyl-[acp]. (3R)-3-Hydroxyoctanoyl-[acyl-carrier protein] <=> trans-Oct-2-enoyl-[acp] + H2O (R04537, EC 4.2.1.59). Catalysed by 3-hydroxyacyl-[acyl-carrier-protein] dehydratase: fabZ.
12. trans-Oct-2-enoyl-[acp] => Octanoyl-[acp]. Octanoyl-[acp] + NAD+ <=> trans-Oct-2-enoyl-[acp] + NADH + H+ (R04958, EC 1.3.1.9). Catalysed by enoyl-[acyl-carrier protein] reductase II: fabK.
13. Octanoyl-[acp] + Malonyl-[acyl-carrier protein] => 3-Oxodecanoyl-[acp]. Octanoyl-[acp] + Malonyl-[acyl-carrier protein] <=> 3-Oxodecanoyl-[acp] + CO2 + Acyl-carrier protein (R04960, EC 2.3.1.179). Catalysed by 3-oxoacyl-[acyl-carrier-protein] synthase II: fabF.
14. 3-Oxodecanoyl-[acp] => (3R)-3-Hydroxydecanoyl-[acyl-carrier protein]. (3R)-3-Hydroxydecanoyl-[acyl-carrier protein] + NADP+ <=> 3-Oxodecanoyl-[acp] + NADPH (R04534, EC 1.1.1.100). Catalysed by 3-oxoacyl-[acyl-carrier protein] reductase: fabG, GM661_16610, GM661_17330.
15. (3R)-3-Hydroxydecanoyl-[acyl-carrier protein] => trans-Dec-2-enoyl-[acp]. (3R)-3-Hydroxydecanoyl-[acyl-carrier protein] <=> trans-Dec-2-enoyl-[acp] + H2O (R04535, EC 4.2.1.59). Catalysed by 3-hydroxyacyl-[acyl-carrier-protein] dehydratase: fabZ.
16. trans-Dec-2-enoyl-[acp] => Decanoyl-[acp]. Decanoyl-[acp] + NAD+ <=> trans-Dec-2-enoyl-[acp] + NADH + H+ (R04961, EC 1.3.1.9). Catalysed by enoyl-[acyl-carrier protein] reductase II: fabK.
17. Decanoyl-[acp] + Malonyl-[acyl-carrier protein] => 3-Oxododecanoyl-[acp]. Decanoyl-[acp] + Malonyl-[acyl-carrier protein] <=> 3-Oxododecanoyl-[acp] + CO2 + Acyl-carrier protein (R04963, EC 2.3.1.179). Catalysed by 3-oxoacyl-[acyl-carrier-protein] synthase II: fabF.
18. 3-Oxododecanoyl-[acp] => (3R)-3-Hydroxydodecanoyl-[acyl-carrier protein]. (3R)-3-Hydroxydodecanoyl-[acyl-carrier protein] + NADP+ <=> 3-Oxododecanoyl-[acp] + NADPH + H+ (R04964, EC 1.1.1.100). Catalysed by 3-oxoacyl-[acyl-carrier protein] reductase: fabG, GM661_16610, GM661_17330.
19. (3R)-3-Hydroxydodecanoyl-[acyl-carrier protein] => trans-Dodec-2-enoyl-[acp]. (3R)-3-Hydroxydodecanoyl-[acyl-carrier protein] <=> trans-Dodec-2-enoyl-[acp] + H2O (R04965, EC 4.2.1.59). Catalysed by 3-hydroxyacyl-[acyl-carrier-protein] dehydratase: fabZ.
20. trans-Dodec-2-enoyl-[acp] => Dodecanoyl-[acyl-carrier protein]. Dodecanoyl-[acyl-carrier protein] + NAD+ <=> trans-Dodec-2-enoyl-[acp] + NADH + H+ (R04724, EC 1.3.1.9). Catalysed by enoyl-[acyl-carrier protein] reductase II: fabK.
21. Dodecanoyl-[acyl-carrier protein] + Malonyl-[acyl-carrier protein] => 3-Oxotetradecanoyl-[acp]. Dodecanoyl-[acyl-carrier protein] + Malonyl-[acyl-carrier protein] <=> 3-Oxotetradecanoyl-[acp] + CO2 + Acyl-carrier protein (R04726, EC 2.3.1.179). Catalysed by 3-oxoacyl-[acyl-carrier-protein] synthase II: fabF.
22. 3-Oxotetradecanoyl-[acp] => (3R)-3-Hydroxytetradecanoyl-[acyl-carrier protein]. (3R)-3-Hydroxytetradecanoyl-[acyl-carrier protein] + NADP+ <=> 3-Oxotetradecanoyl-[acp] + NADPH + H+ (R04566, EC 1.1.1.100). Catalysed by 3-oxoacyl-[acyl-carrier protein] reductase: fabG, GM661_16610, GM661_17330.
23. (3R)-3-Hydroxytetradecanoyl-[acyl-carrier protein] => trans-Tetradec-2-enoyl-[acp]. (3R)-3-Hydroxytetradecanoyl-[acyl-carrier protein] <=> trans-Tetradec-2-enoyl-[acp] + H2O (R04568, EC 4.2.1.59). Catalysed by 3-hydroxyacyl-[acyl-carrier-protein] dehydratase: fabZ.
24. trans-Tetradec-2-enoyl-[acp] => Tetradecanoyl-[acp]. Tetradecanoyl-[acp] + NAD+ <=> trans-Tetradec-2-enoyl-[acp] + NADH + H+ (R04966, EC 1.3.1.9). Catalysed by enoyl-[acyl-carrier protein] reductase II: fabK.
25. Tetradecanoyl-[acp] + Malonyl-[acyl-carrier protein] => 3-Oxohexadecanoyl-[acp]. Tetradecanoyl-[acp] + Malonyl-[acyl-carrier protein] <=> 3-Oxohexadecanoyl-[acp] + CO2 + Acyl-carrier protein (R04968, EC 2.3.1.179). Catalysed by 3-oxoacyl-[acyl-carrier-protein] synthase II: fabF.
26. 3-Oxohexadecanoyl-[acp] => (3R)-3-Hydroxypalmitoyl-[acyl-carrier protein]. (3R)-3-Hydroxypalmitoyl-[acyl-carrier protein] + NADP+ <=> 3-Oxohexadecanoyl-[acp] + NADPH + H+ (R04543, EC 1.1.1.100). Catalysed by 3-oxoacyl-[acyl-carrier protein] reductase: fabG, GM661_16610, GM661_17330.
27. (3R)-3-Hydroxypalmitoyl-[acyl-carrier protein] => trans-Hexadec-2-enoyl-[acp]. (3R)-3-Hydroxypalmitoyl-[acyl-carrier protein] <=> trans-Hexadec-2-enoyl-[acp] + H2O (R04544, EC 4.2.1.59). Catalysed by 3-hydroxyacyl-[acyl-carrier-protein] dehydratase: fabZ.
28. trans-Hexadec-2-enoyl-[acp] => Hexadecanoyl-[acp]. Hexadecanoyl-[acp] + NAD+ <=> trans-Hexadec-2-enoyl-[acp] + NADH + H+ (R04969, EC 1.3.1.9). Catalysed by enoyl-[acyl-carrier protein] reductase II: fabK.

Fatty acid biosynthesis, initiation (module M00082, complete in this genome):
1. Acetyl-CoA => Malonyl-CoA. ATP + Acetyl-CoA + HCO3- <=> ADP + Orthophosphate + Malonyl-CoA (R00742, EC 6.4.1.2). Catalysed by acetyl-CoA carboxylase, biotin carboxylase subunit: accC (GM661_11400); acetyl-CoA carboxylase carboxyl transferase subunit alpha: GM661_13970; acetyl-CoA carboxylase carboxyl transferase subunit beta: GM661_13975; acetyl-CoA carboxylase biotin carboxyl carrier protein: accB (GM661_11405).
2. Malonyl-CoA => Malonyl-[acyl-carrier protein]. Malonyl-CoA + Acyl-carrier protein <=> CoA + Malonyl-[acyl-carrier protein] (R01626, EC 2.3.1.39). Catalysed by [acyl-carrier-protein] S-malonyltransferase: fabD (GM661_09605).
3. From the substrate of step 1: Acetyl-CoA => Acetyl-[acyl-carrier protein]. Reaction R01624. No gene is listed for this step.
4. Acetyl-[acyl-carrier protein] + Malonyl-[acyl-carrier protein] => Acetoacetyl-[acp]. Reaction R04355 (fabF), as in step 1 of module M00083.
- Alternative to steps 3-4: Acetyl-CoA + Malonyl-[acyl-carrier protein] => Acetoacetyl-[acp]. Acetyl-CoA + Malonyl-[acyl-carrier protein] <=> Acetoacetyl-[acp] + CoA + CO2 (R10707, EC 2.3.1.180). Catalysed by 3-oxoacyl-[acyl-carrier-protein] synthase III: fabH (GM661_09595), fabH (GM661_15045).

Further reactions:
- Hexanoyl-CoA => trans-Hex-2-enoyl-CoA. Hexanoyl-CoA + FAD <=> trans-Hex-2-enoyl-CoA + FADH2 (R04751, EC 1.3.8.1). Catalysed by butyryl-CoA dehydrogenase: GM661_04880.
- 3-Oxohexanoyl-CoA <=> Butanoyl-CoA + Acetyl-CoA. Acetyl-CoA + Butanoyl-CoA <=> CoA + 3-Oxohexanoyl-CoA (R01177, EC 2.3.1.9). Catalysed by acetyl-CoA C-acetyltransferase: GM661_04905, GM661_14640.
- Butanoyl-CoA <=> Crotonoyl-CoA. Butanoyl-CoA + FAD <=> FADH2 + Crotonoyl-CoA (R01175, EC 1.3.8.1). Catalysed by butyryl-CoA dehydrogenase: GM661_04880.
- Acetoacetyl-CoA <=> Acetyl-CoA. 2 Acetyl-CoA <=> CoA + Acetoacetyl-CoA (R00238, EC 2.3.1.9). Catalysed by acetyl-CoA C-acetyltransferase: GM661_04905, GM661_14640.
- Hexadecanoyl-[acp] => 3-Oxostearoyl-[acp]. Hexadecanoyl-[acp] + Malonyl-[acyl-carrier protein] <=> 3-Oxostearoyl-[acp] + Acyl-carrier protein + CO2 (R07762, EC 2.3.1.179). Catalysed by 3-oxoacyl-[acyl-carrier-protein] synthase II: fabF.
- 3-Oxostearoyl-[acp] => (3R)-3-Hydroxyoctadecanoyl-[acyl-carrier protein]. 3-Oxostearoyl-[acp] + NADPH + H+ <=> (3R)-3-Hydroxyoctadecanoyl-[acyl-carrier protein] + NADP+ (R07763, EC 1.1.1.100). Catalysed by 3-oxoacyl-[acyl-carrier protein] reductase: fabG, GM661_16610, GM661_17330.
- (3R)-3-Hydroxyoctadecanoyl-[acyl-carrier protein] => (2E)-Octadecenoyl-[acp]. (3R)-3-Hydroxyoctadecanoyl-[acyl-carrier protein] <=> (2E)-Octadecenoyl-[acp] + H2O (R07764, EC 2.3.1.-, 4.2.1.-). Catalysed by 3-hydroxyacyl-[acyl-carrier-protein] dehydratase: fabZ.
- (2E)-Octadecenoyl-[acp] => Octadecanoyl-[acyl-carrier protein]. (2E)-Octadecenoyl-[acp] + NADH + H+ <=> Octadecanoyl-[acyl-carrier protein] + NAD+ (R07765, EC 1.3.1.9). Catalysed by enoyl-[acyl-carrier protein] reductase II: fabK.

Modules complete in this genome:
- Fatty acid biosynthesis, initiation (M00082)
- Fatty acid biosynthesis, elongation (M00083)
